AGORA 1.03 Bifidobacterium bifidum BGN4: Peptide metabolism
Organism: Bifidobacterium bifidum BGN4
18 reactions and 3 genes.

1. Hydrolysis of L-alanyl-L-aspartate
   L-alanyl-L-aspartate + H2O ⇌ L-alanine + L-aspartate(1-)  (cytosol)
   Genes: 484020.6.peg.1153 or 484020.6.peg.425 or 484020.6.peg.1153 or 484020.6.peg.1379

2. Hydrolysis of L-alanyl-L-glutamine
   L-alanyl-L-glutamine + H2O ⇌ L-alanine + L-glutamine  (cytosol)
   Genes: 484020.6.peg.1153 or 484020.6.peg.425 or 484020.6.peg.1153 or 484020.6.peg.1379

3. Hydrolysis of L-alanyl-L-glutamate
   L-alanyl-L-glutamate + H2O ⇌ L-alanine + L-glutamate(1-)  (cytosol)
   Genes: 484020.6.peg.1153 or 484020.6.peg.425 or 484020.6.peg.1153 or 484020.6.peg.1379

4. Hydrolysis of L-alanylglycine
   L-alanylglycine + H2O ⇌ L-alanine + Glycine  (cytosol)
   Genes: 484020.6.peg.1153 or 484020.6.peg.425 or 484020.6.peg.1153 or 484020.6.peg.1379

5. Hydrolysis of L-alanyl-L-histidine
   L-alanyl-L-histidine + H2O ⇌ L-alanine + L-histidine  (cytosol)
   Genes: 484020.6.peg.1153 or 484020.6.peg.425 or 484020.6.peg.1153 or 484020.6.peg.1379

6. Hydrolysis of L-alanyl-L-leucine
   L-alanyl-L-leucine + H2O ⇌ L-alanine + L-leucine  (cytosol)
   Genes: 484020.6.peg.1153 or 484020.6.peg.425 or 484020.6.peg.1153 or 484020.6.peg.1379

7. Hydrolysis of L-alanyl-L-threonine
   L-alanyl-L-threonine + H2O ⇌ L-alanine + L-threonine  (cytosol)
   Genes: 484020.6.peg.1153 or 484020.6.peg.425 or 484020.6.peg.1153 or 484020.6.peg.1379

8. Hydrolysis of L-methionyl-L-alanine
   H2O + L-methionyl-L-alanine ⇌ L-alanine + L-methionine  (cytosol)
   Genes: 484020.6.peg.1379 or 484020.6.peg.425 or 484020.6.peg.1153 or 484020.6.peg.1153

9. Hydrolysis of Glycyl-L-methionine
   Glycyl-L-methionine + H2O ⇌ Glycine + L-methionine  (cytosol)
   Genes: 484020.6.peg.1153 or 484020.6.peg.425 or 484020.6.peg.1153 or 484020.6.peg.1379

10. Hydrolysis of Glycyl-L-asparagine
   Glycyl-L-asparagine + H2O ⇌ L-asparagine + Glycine  (cytosol)
   Genes: 484020.6.peg.1153 or 484020.6.peg.425 or 484020.6.peg.1153 or 484020.6.peg.1379

11. Hydrolysis of Glycyl-L-aspartate
   Glycyl-L-aspartate + H2O ⇌ L-aspartate(1-) + Glycine  (cytosol)
   Genes: 484020.6.peg.1153 or 484020.6.peg.425 or 484020.6.peg.1153 or 484020.6.peg.1379

12. Hydrolysis of Glycyl-L-glutamine
   Glycyl-L-glutamine + H2O ⇌ L-glutamine + Glycine  (cytosol)
   Genes: 484020.6.peg.1153 or 484020.6.peg.425 or 484020.6.peg.1153 or 484020.6.peg.1379

13. Hydrolysis of Glycyl-L-glutamate
   Glycyl-L-glutamate + H2O ⇌ L-glutamate(1-) + Glycine  (cytosol)
   Genes: 484020.6.peg.1153 or 484020.6.peg.425 or 484020.6.peg.1153 or 484020.6.peg.1379

14. Hydrolysis of Glycylleucine, EC 3.4.11.2
   Glycylleucine + H2O ⇌ Glycine + L-leucine  (cytosol)
   Genes: 484020.6.peg.1153 or 484020.6.peg.425 or 484020.6.peg.1153 or 484020.6.peg.1379

15. Hydrolysis of Glycylphenylalanine, EC 3.4.11.2, 3.4.13
   Glycylphenylalanine + H2O ⇌ Glycine + L-phenylalanine  (cytosol)
   Genes: 484020.6.peg.1153 or 484020.6.peg.425 or 484020.6.peg.1153 or 484020.6.peg.1379

16. Hydrolysis of Prolylglycine, EC 3.4.13.18
   Glycylproline + H2O ⇌ Glycine + L-proline  (cytosol)
   Genes: 484020.6.peg.1153 or 484020.6.peg.425 or 484020.6.peg.1153 or 484020.6.peg.1379

17. Hydrolysis of Glycyl-L-tyrosine
   Glycyl-L-tyrosine + H2O ⇌ Glycine + L-tyrosine  (cytosol)
   Genes: 484020.6.peg.1153 or 484020.6.peg.425 or 484020.6.peg.1153 or 484020.6.peg.1379

18. Gly-Cys aminopeptidase
   Gly-Cys + H2O → L-cysteine + Glycine  (cytosol)
   Genes: 484020.6.peg.1153 or 484020.6.peg.425 or 484020.6.peg.1153 or 484020.6.peg.1379